# Styrene degradation - Devosia sp. D6-9
KEGG pathway devd00643
Organism: Devosia sp. D6-9 (Prokaryotes > Bacteria > Alphaproteobacteria > Devosia)
Projected from a reference pathway through KEGG orthologs, so not all of it need apply to this organism.
Only part of this genome's gene assignments is listed here.
Class: Metabolism > Xenobiotics biodegradation and metabolism

## Reactions
* 3-Vinylcatechol => 2-Hydroxy-6-oxoocta-2,4,7-trienoate. 3-Vinylcatechol + Oxygen <=> 2-Hydroxy-6-oxoocta-2,4,7-trienoate (R05404, EC 1.13.11.2). Catalysed by catechol 2,3-dioxygenase: GHV40_18585.
* Phenylacetonitrile => Phenylacetic acid. Phenylacetonitrile + 2 H2O <=> Phenylacetic acid + Ammonia (R07855, EC 3.5.5.1). Catalysed by nitrilase: GHV40_19460.
